One subsystem of 1633135.0 (lanl/friendlyNets), a genome-scale metabolic model of Desulfosporosinus cupriresistens: 3 reactions.
The model file names no subsystems; reactions are grouped by the subsystem or pathway that their identifiers have in BiGG, VMH, KEGG or MetaCyc, so a group may be only a fragment of its pathway.

reaction | equation | compartment | EC | gene rule | PMID
RXN-9277 | NADPH + O2 + H+ + 3-Octaprenyl-4-hydroxybenzoate => 3,4-dihydroxy-5-all-trans-octaprenylbenzoate + H2O + NADP | cytosol | 1.14.13.- | - | -
3-octaprenyl-4,5-dihydroxybenzoate methyltransferase | S-Adenosyl-L-methionine + 3,4-dihydroxy-5-all-trans-octaprenylbenzoate => S-Adenosyl-homocysteine + H+ + 3-(3,7,11,15,19,23-octamethyltetracosa-2,6,10,14,18,22-hexaenyl) -4-hydroxy-5-methoxy-benzoic acid | cytosol | 2.1.1.114 | - | -
RXN-9283 | 3-(3,7,11,15,19,23-octamethyltetracosa-2,6,10,14,18,22-hexaenyl) -4-hydroxy-5-methoxy-benzoic acid + H+ => CO2 + 2-Octaprenyl-6-methoxyphenol | cytosol | 4.1.1.- | - | -

Subsystem: ubiquinol-8 biosynthesis (eukaryotic)